A KEGG organism pathway
Organism: Plantibacter sp. PA-3-X8 (Prokaryotes > Bacteria > Actinomycetota > Plantibacter)
Projected from a reference pathway through KEGG orthologs, so not all of it need apply to this organism.
Only part of this genome's gene assignments is listed here.

## Reaction sequence 1
Step 1: beta-D-Glucose 6-phosphate => D-Glucono-1,5-lactone 6-phosphate. beta-D-Glucose 6-phosphate + NADP+ <=> D-Glucono-1,5-lactone 6-phosphate + NADPH + H+ (R02736, EC 1.1.1.363, 1.1.1.49). Catalysed by glucose-6-phosphate 1-dehydrogenase: EAO79_05050, EAO79_08810, EAO79_14150. Alternatively: beta-D-Glucose 6-phosphate + NAD+ <=> D-Glucono-1,5-lactone 6-phosphate + NADH + H+ (R10907, EC 1.1.1.363). Catalysed by glucose-6-phosphate 1-dehydrogenase: EAO79_05050, EAO79_08810, EAO79_14150.
Step 2: D-Glucono-1,5-lactone 6-phosphate => 6-Phospho-D-gluconate. D-Glucono-1,5-lactone 6-phosphate + H2O <=> 6-Phospho-D-gluconate (R02035, EC 3.1.1.31). Catalysed by 6-phosphogluconolactonase: pgl (EAO79_14140).
Step 3: 6-Phospho-D-gluconate => D-Ribulose 5-phosphate. 6-Phospho-D-gluconate + NADP+ <=> D-Ribulose 5-phosphate + CO2 + NADPH + H+ (R01528, EC 1.1.1.44). Catalysed by 6-phosphogluconate dehydrogenase: gnd (EAO79_03715), gndA (EAO79_10650). Alternatively: 6-Phospho-D-gluconate + NAD+ <=> D-Ribulose 5-phosphate + CO2 + NADH + H+ (R10221, EC 1.1.1.343). Catalysed by 6-phosphogluconate dehydrogenase: gnd, gndA.
Step 4: D-Ribulose 5-phosphate <=> D-Xylulose 5-phosphate (R01529, EC 5.1.3.1). Catalysed by ribulose-phosphate 3-epimerase: rpe (EAO79_13960).
Step 5: From the product of step 3: D-Ribulose 5-phosphate <=> D-Ribose 5-phosphate. D-Ribose 5-phosphate <=> D-Ribulose 5-phosphate (R01056, EC 5.3.1.6). Catalysed by ribose 5-phosphate isomerase B: EAO79_00925, EAO79_04810, EAO79_12415.
Step 6: D-Ribose 5-phosphate + D-Xylulose 5-phosphate <=> Sedoheptulose 7-phosphate + D-Glyceraldehyde 3-phosphate. Sedoheptulose 7-phosphate + D-Glyceraldehyde 3-phosphate <=> D-Ribose 5-phosphate + D-Xylulose 5-phosphate (R01641, EC 2.2.1.1). Catalysed by transketolase: EAO79_14165.
Step 7: Sedoheptulose 7-phosphate + D-Glyceraldehyde 3-phosphate <=> D-Erythrose 4-phosphate + D-Fructose 6-phosphate (R08575, EC 2.2.1.2). Catalysed by transaldolase: tal (EAO79_14160).
Step 8: D-Erythrose 4-phosphate + D-Xylulose 5-phosphate <=> D-Fructose 6-phosphate + D-Glyceraldehyde 3-phosphate. D-Fructose 6-phosphate + D-Glyceraldehyde 3-phosphate <=> D-Erythrose 4-phosphate + D-Xylulose 5-phosphate (R01067, EC 2.2.1.1). Catalysed by transketolase: EAO79_14165.
Step 9: D-Fructose 6-phosphate <=> alpha-D-Glucose 6-phosphate. alpha-D-Glucose 6-phosphate <=> D-Fructose 6-phosphate (R13199, EC 5.3.1.9). Catalysed by glucose-6-phosphate isomerase: EAO79_14155.
Step 10: alpha-D-Glucose 6-phosphate <=> beta-D-Glucose 6-phosphate (R02739, EC 5.3.1.9). Catalysed by glucose-6-phosphate isomerase: EAO79_14155.

## Reaction sequence 2
Step 1: alpha-D-Glucose => alpha-D-Glucose 6-phosphate. ATP + alpha-D-Glucose <=> ADP + alpha-D-Glucose 6-phosphate (R01786, EC 2.7.1.2). Catalysed by glucokinase: EAO79_06475, EAO79_12915; glucokinase: EAO79_01720, EAO79_09745, EAO79_14655. Alternatively: Polyphosphate + alpha-D-Glucose <=> Polyphosphate + alpha-D-Glucose 6-phosphate (R02189, EC 2.7.1.63). Catalysed by polyphosphate glucokinase: EAO79_13410.
Step 2: alpha-D-Glucose 6-phosphate <=> D-Fructose 6-phosphate. Reaction R13199 (EAO79_14155), as in step 9 of reaction sequence 1.
Step 3: D-Fructose 6-phosphate => D-Fructose 1,6-bisphosphate. ATP + D-Fructose 6-phosphate <=> ADP + D-Fructose 1,6-bisphosphate (R00756, EC 2.7.1.11). Catalysed by ATP-dependent phosphofructokinase / diphosphate-dependent phosphofructokinase: EAO79_15765.
Step 4: D-Fructose 1,6-bisphosphate <=> Glycerone phosphate + D-Glyceraldehyde 3-phosphate (R01068, EC 4.1.2.13). Catalysed by fructose-bisphosphate aldolase, class II: EAO79_01730, EAO79_10925, EAO79_17340.
Step 5: Glycerone phosphate <=> D-Glyceraldehyde 3-phosphate. D-Glyceraldehyde 3-phosphate <=> Glycerone phosphate (R01015, EC 5.3.1.1). Catalysed by triosephosphate isomerase (TIM): EAO79_00930, EAO79_14125.
Step 6: D-Glyceraldehyde 3-phosphate <=> 3-Phospho-D-glyceroyl phosphate. D-Glyceraldehyde 3-phosphate + Orthophosphate + NAD+ <=> 3-Phospho-D-glyceroyl phosphate + NADH + H+ (R01061, EC 1.2.1.12). Catalysed by glyceraldehyde 3-phosphate dehydrogenase (phosphorylating): gap (EAO79_14115).
Step 7: 3-Phospho-D-glyceroyl phosphate <=> 3-Phospho-D-glycerate. ATP + 3-Phospho-D-glycerate <=> ADP + 3-Phospho-D-glyceroyl phosphate (R01512, EC 2.7.2.3). Catalysed by phosphoglycerate kinase: EAO79_14120.
Step 8: 3-Phospho-D-glycerate <=> 2-Phospho-D-glycerate. 2-Phospho-D-glycerate <=> 3-Phospho-D-glycerate (R01518, EC 5.4.2.11). Catalysed by 2,3-bisphosphoglycerate-dependent phosphoglycerate mutase: EAO79_10005.
Step 9: 2-Phospho-D-glycerate <=> Phosphoenolpyruvate. 2-Phospho-D-glycerate <=> Phosphoenolpyruvate + H2O (R00658, EC 4.2.1.11). Catalysed by enolase 1/2/3: EAO79_10715.
Step 10: Phosphoenolpyruvate => Pyruvate. ATP + Pyruvate <=> ADP + Phosphoenolpyruvate (R00200, EC 2.7.1.40). Catalysed by pyruvate kinase: pyk (EAO79_14025).

## Reaction sequence 3
Step 1: Acetyl-CoA + Oxaloacetate <=> Citrate. Citrate + CoA <=> Acetyl-CoA + H2O + Oxaloacetate (R00351, EC 2.3.3.1, 2.3.3.5). Catalysed by citrate synthase: EAO79_11130; 2-methylcitrate synthase: EAO79_02290.
Step 2: Citrate => Isocitrate. Citrate <=> cis-Aconitate + H2O (R01325, EC 4.2.1.3). Catalysed by aconitate hydratase A / 2-methylisocitrate dehydratase: EAO79_13550. Then: Isocitrate <=> cis-Aconitate + H2O (R01900, EC 4.2.1.3). Catalysed by aconitate hydratase A / 2-methylisocitrate dehydratase: EAO79_13550. Alternatively: Citrate <=> Isocitrate (R01324, EC 4.2.1.3). Catalysed by aconitate hydratase A / 2-methylisocitrate dehydratase: EAO79_13550.
Step 3: Isocitrate => 2-Oxoglutarate. Isocitrate + NADP+ <=> Oxalosuccinate + NADPH + H+ (R01899, EC 1.1.1.42). Catalysed by isocitrate dehydrogenase: EAO79_09720. Then: Oxalosuccinate <=> 2-Oxoglutarate + CO2 (R00268, EC 1.1.1.42). Catalysed by isocitrate dehydrogenase: EAO79_09720. Alternatively: Isocitrate + NADP+ <=> 2-Oxoglutarate + CO2 + NADPH + H+ (R00267, EC 1.1.1.42). Catalysed by isocitrate dehydrogenase: EAO79_09720.
Step 4: 2-Oxoglutarate + Enzyme N6-(lipoyl)lysine => [Dihydrolipoyllysine-residue succinyltransferase] S-succinyldihydrolipoyllysine. 2-Oxoglutarate + Thiamin diphosphate <=> 3-Carboxy-1-hydroxypropyl-ThPP + CO2 (R00621, EC 1.2.4.2). Catalysed by multifunctional 2-oxoglutarate metabolism enzyme: EAO79_16480. Then: 3-Carboxy-1-hydroxypropyl-ThPP + Enzyme N6-(lipoyl)lysine <=> [Dihydrolipoyllysine-residue succinyltransferase] S-succinyldihydrolipoyllysine + Thiamin diphosphate (R03316, EC 1.2.4.2). Catalysed by multifunctional 2-oxoglutarate metabolism enzyme: EAO79_16480. Alternatively: 2-Oxoglutarate + Enzyme N6-(lipoyl)lysine <=> [Dihydrolipoyllysine-residue succinyltransferase] S-succinyldihydrolipoyllysine + CO2 (R01700, EC 1.2.4.2). Catalysed by multifunctional 2-oxoglutarate metabolism enzyme: EAO79_16480.
Step 5: [Dihydrolipoyllysine-residue succinyltransferase] S-succinyldihydrolipoyllysine => Succinyl-CoA + Enzyme N6-(dihydrolipoyl)lysine. Succinyl-CoA + Enzyme N6-(dihydrolipoyl)lysine <=> CoA + [Dihydrolipoyllysine-residue succinyltransferase] S-succinyldihydrolipoyllysine (R02570, EC 2.3.1.61). Catalysed by multifunctional 2-oxoglutarate metabolism enzyme: EAO79_16480.
Step 6: Enzyme N6-(dihydrolipoyl)lysine => Enzyme N6-(lipoyl)lysine. Enzyme N6-(dihydrolipoyl)lysine + NAD+ <=> Enzyme N6-(lipoyl)lysine + NADH + H+ (R07618, EC 1.8.1.4). Catalysed by dihydrolipoyl dehydrogenase: lpdA (EAO79_13465).
Step 7: Succinyl-CoA <=> Succinate. ATP + Succinate + CoA <=> ADP + Orthophosphate + Succinyl-CoA (R00405, EC 6.2.1.5). Catalysed by succinyl-CoA synthetase alpha subunit: sucD (EAO79_09660); succinyl-CoA synthetase beta subunit: EAO79_09655.
Step 8: Succinate <=> Fumarate. Quinone + Succinate <=> Hydroquinone + Fumarate (R02164, EC 1.3.5.1). Catalysed by succinate dehydrogenase flavoprotein subunit: EAO79_17135; succinate dehydrogenase iron-sulfur subunit: EAO79_17140; succinate dehydrogenase cytochrome b subunit: sdhC (EAO79_17125); succinate dehydrogenase membrane anchor subunit: EAO79_17130.
Step 9: Fumarate <=> (S)-Malate. (S)-Malate <=> Fumarate + H2O (R01082, EC 4.2.1.2). Catalysed by fumarate hydratase, class II: EAO79_10890.
Step 10: (S)-Malate => Oxaloacetate. (S)-Malate + NAD+ <=> Oxaloacetate + NADH + H+ (R00342, EC 1.1.1.37). Catalysed by malate dehydrogenase: EAO79_15810. Alternatively: (S)-Malate + Quinone <=> Oxaloacetate + Hydroquinone (R00361, EC 1.1.5.4). Catalysed by malate dehydrogenase (quinone): EAO79_18325.

## Reaction sequence 4 (genes listed for only part of it)
Step 1: Oxaloacetate + Propanoyl-CoA <=> 2-Methylcitrate. 2-Methylcitrate + CoA <=> Propanoyl-CoA + Oxaloacetate + H2O (R00931, EC 2.3.3.5). Catalysed by 2-methylcitrate synthase: EAO79_02290.
Step 2: 2-Methylcitrate => 2-Methyl-trans-aconitate. Reaction R11263.
Step 3: 2-Methyl-trans-aconitate => (Z)-But-2-ene-1,2,3-tricarboxylate. Reaction R11264.
- Alternative to steps 2-3: 2-Methylcitrate => (Z)-But-2-ene-1,2,3-tricarboxylate. 2-Methylcitrate <=> (Z)-But-2-ene-1,2,3-tricarboxylate + H2O (R04424, EC 4.2.1.79). Catalysed by 2-methylcitrate dehydratase: EAO79_02300.
Step 4: (Z)-But-2-ene-1,2,3-tricarboxylate <=> (2S,3R)-3-Hydroxybutane-1,2,3-tricarboxylate. (2S,3R)-3-Hydroxybutane-1,2,3-tricarboxylate <=> (Z)-But-2-ene-1,2,3-tricarboxylate + H2O (R04425, EC 4.2.1.99). Catalysed by aconitate hydratase A / 2-methylisocitrate dehydratase: EAO79_13550.
Step 5: (2S,3R)-3-Hydroxybutane-1,2,3-tricarboxylate <=> Succinate. (2S,3R)-3-Hydroxybutane-1,2,3-tricarboxylate <=> Pyruvate + Succinate (R00409, EC 4.1.3.30). Catalysed by isocitrate/methylisocitrate lyase: aceA (EAO79_00355); methylisocitrate lyase: prpB (EAO79_02295).
Step 6: Succinate <=> Fumarate. Reaction R02164 (EAO79_17135, EAO79_17140, sdhC, EAO79_17130), as in step 8 of reaction sequence 3.
Step 7: Fumarate <=> (S)-Malate. Reaction R01082 (EAO79_10890), as in step 9 of reaction sequence 3.
Step 8: (S)-Malate => Oxaloacetate. Reaction R00342 (EAO79_15810), as in step 10 of reaction sequence 3. Alternatively: Reaction R00361 (EAO79_18325), as in step 10 of reaction sequence 3.

## Reaction sequence 5
Step 1: D-Ribulose 5-phosphate + Formaldehyde <=> D-arabino-Hex-3-ulose 6-phosphate (R05338, EC 4.1.2.43). Catalysed by 3-hexulose-6-phosphate synthase: hxlA (EAO79_07240).
Step 2: D-arabino-Hex-3-ulose 6-phosphate <=> D-Fructose 6-phosphate (R05339, EC 5.3.1.27). Catalysed by 6-phospho-3-hexuloisomerase: hxlB (EAO79_07235).
Step 3: D-Fructose 6-phosphate => D-Fructose 1,6-bisphosphate. Reaction R00756 (EAO79_15765), as in step 3 of reaction sequence 2.
Step 4: D-Fructose 1,6-bisphosphate <=> D-Glyceraldehyde 3-phosphate. Reaction R01068 (EAO79_01730, EAO79_10925, EAO79_17340), as in step 4 of reaction sequence 2.

## Reaction sequence 6
Step 1: Acetyl-CoA + Oxaloacetate <=> Citrate. Reaction R00351 (EAO79_11130, EAO79_02290), as in step 1 of reaction sequence 3.
Step 2: Citrate => cis-Aconitate. Reaction R01325 (EAO79_13550), as in step 2 of reaction sequence 3.
Step 3: cis-Aconitate => Isocitrate. Reaction R01900 (EAO79_13550), as in step 2 of reaction sequence 3.
Step 4: Isocitrate => Glyoxylate. Isocitrate <=> Succinate + Glyoxylate (R00479, EC 4.1.3.1). Catalysed by isocitrate/methylisocitrate lyase: aceA.
Step 5: Acetyl-CoA + Glyoxylate <=> (S)-Malate. (S)-Malate + CoA <=> Acetyl-CoA + H2O + Glyoxylate (R00472, EC 2.3.3.9). Catalysed by malate synthase: aceB (EAO79_00360).
Step 6: (S)-Malate <=> Oxaloacetate. Reaction R00342 (EAO79_15810), as in step 10 of reaction sequence 3.

## Reaction sequence 7
Step 1: Glycine + Lipoylprotein <=> [Protein]-S8-aminomethyldihydrolipoyllysine + CO2 (R03425, EC 1.4.4.2). Catalysed by glycine cleavage system P protein (glycine dehydrogenase): gcvP (EAO79_11035).
Step 2: [Protein]-S8-aminomethyldihydrolipoyllysine + Tetrahydrofolate <=> Dihydrolipoylprotein + 5,10-Methylenetetrahydrofolate + Ammonia (R04125, EC 2.1.2.10). Catalysed by glycine cleavage system T protein (aminomethyltransferase): gcvT (EAO79_11025).
Step 3: Dihydrolipoylprotein => Lipoylprotein. Dihydrolipoylprotein + NAD+ <=> Lipoylprotein + NADH + H+ (R03815, EC 1.8.1.4). Catalysed by dihydrolipoyl dehydrogenase: lpdA.
Step 4: From the substrate of step 2: Glycine + Tetrahydrofolate => Ammonia + 5,10-Methylenetetrahydrofolate. Glycine + Tetrahydrofolate + NAD+ <=> 5,10-Methylenetetrahydrofolate + Ammonia + CO2 + NADH + H+ (R01221, EC 1.4.1.27). Catalysed by glycine cleavage system P protein (glycine dehydrogenase): gcvP; dihydrolipoyl dehydrogenase: lpdA; glycine cleavage system T protein (aminomethyltransferase): gcvT; glycine cleavage system H protein: gcvH (EAO79_11030).

## Reaction sequence 8
Step 1: 3-Phospho-D-glycerate => 3-Phosphonooxypyruvate. 3-Phospho-D-glycerate + NAD+ <=> 3-Phosphonooxypyruvate + NADH + H+ (R01513, EC 1.1.1.95). Catalysed by D-3-phosphoglycerate dehydrogenase / 2-oxoglutarate reductase: EAO79_11645.
Step 2: 3-Phosphonooxypyruvate => O-Phospho-L-serine. O-Phospho-L-serine + 2-Oxoglutarate <=> 3-Phosphonooxypyruvate + L-Glutamate (R04173, EC 2.6.1.52). Catalysed by phosphoserine aminotransferase: EAO79_10175.
Step 3: O-Phospho-L-serine => L-Serine. O-Phospho-L-serine + H2O <=> L-Serine + Orthophosphate (R00582, EC 3.1.3.3). Catalysed by phosphoserine phosphatase: serB (EAO79_14240).

## Reaction sequence 9
Step 1: L-Serine => O-Acetyl-L-serine. L-Serine + Acetyl-CoA <=> O-Acetyl-L-serine + CoA (R00586, EC 2.3.1.30). Catalysed by serine O-acetyltransferase: cysE (EAO79_16175).
Step 2: O-Acetyl-L-serine + Hydrogen sulfide => L-Cysteine. O-Acetyl-L-serine + Hydrogen sulfide <=> L-Cysteine + Acetate (R00897, EC 2.5.1.47). Catalysed by cysteine synthase: cysK (EAO79_16170).

## Reaction sequence 10
Step 1: Acetyl-CoA <=> Acetyl phosphate. Acetyl-CoA + Orthophosphate <=> CoA + Acetyl phosphate (R00230, EC 2.3.1.8). Catalysed by phosphate acetyltransferase: EAO79_18635.
Step 2: Acetyl phosphate <=> Acetate. ATP + Acetate <=> ADP + Acetyl phosphate (R00315, EC 2.7.2.1). Catalysed by acetate kinase: EAO79_18630.

## Reaction sequence 11 (genes listed for only part of it)
Step 1: CO2 + D-Ribulose 1,5-bisphosphate => 3-Phospho-D-glycerate. Reaction R00024.
Step 2: 3-Phospho-D-glycerate <=> 3-Phospho-D-glyceroyl phosphate. Reaction R01512 (EAO79_14120), as in step 7 of reaction sequence 2.
Step 3: 3-Phospho-D-glyceroyl phosphate <=> D-Glyceraldehyde 3-phosphate. Reaction R01061 (gap), as in step 6 of reaction sequence 2.
Step 4: D-Glyceraldehyde 3-phosphate <=> Glycerone phosphate. Reaction R01015 (EAO79_00930, EAO79_14125), as in step 5 of reaction sequence 2.
Step 5: D-Glyceraldehyde 3-phosphate + Glycerone phosphate <=> D-Fructose 1,6-bisphosphate. Reaction R01068 (EAO79_01730, EAO79_10925, EAO79_17340), as in step 4 of reaction sequence 2.
Step 6: D-Fructose 1,6-bisphosphate => D-Fructose 6-phosphate. D-Fructose 1,6-bisphosphate + H2O <=> D-Fructose 6-phosphate + Orthophosphate (R00762, EC 3.1.3.11). Catalysed by fructose-1,6-bisphosphatase II: EAO79_10930, glpX (EAO79_10935).
Step 7: D-Fructose 6-phosphate + D-Glyceraldehyde 3-phosphate <=> D-Erythrose 4-phosphate + D-Xylulose 5-phosphate. Reaction R01067 (EAO79_14165), as in step 8 of reaction sequence 1.
Step 8: D-Erythrose 4-phosphate + Glycerone phosphate => Sedoheptulose 1,7-bisphosphate. Sedoheptulose 1,7-bisphosphate <=> Glycerone phosphate + D-Erythrose 4-phosphate (R01829, EC 4.1.2.13). Catalysed by fructose-bisphosphate aldolase, class II: EAO79_01730, EAO79_10925, EAO79_17340.
Step 9: From the product of step 7: D-Erythrose 4-phosphate + D-Fructose 6-phosphate <=> Sedoheptulose 7-phosphate + D-Glyceraldehyde 3-phosphate. Reaction R08575 (tal), as in step 7 of reaction sequence 1.
Step 10: From the product of step 8: Sedoheptulose 1,7-bisphosphate => Sedoheptulose 7-phosphate. Reaction R01845.
Step 11: Sedoheptulose 7-phosphate + D-Glyceraldehyde 3-phosphate <=> D-Ribose 5-phosphate + D-Xylulose 5-phosphate. Reaction R01641 (EAO79_14165), as in step 6 of reaction sequence 1.
Step 12: D-Ribose 5-phosphate <=> D-Ribulose 5-phosphate. Reaction R01056 (EAO79_00925, EAO79_04810, EAO79_12415), as in step 5 of reaction sequence 1.
Step 13: From the product of step 11: D-Xylulose 5-phosphate <=> D-Ribulose 5-phosphate. Reaction R01529 (rpe), as in step 4 of reaction sequence 1.
Step 14: D-Ribulose 5-phosphate => D-Ribulose 1,5-bisphosphate. Reaction R01523.

## Reaction sequence 12 (genes listed for only part of it)
Step 1: D-Gluconic acid => 2-Dehydro-3-deoxy-D-gluconate. Reaction R01538.
Step 2: 2-Dehydro-3-deoxy-D-gluconate => 2-Dehydro-3-deoxy-6-phospho-D-gluconate. ATP + 2-Dehydro-3-deoxy-D-gluconate <=> ADP + 2-Dehydro-3-deoxy-6-phospho-D-gluconate (R01541, EC 2.7.1.45). Catalysed by 2-dehydro-3-deoxygluconokinase: EAO79_04470.
Step 3: 2-Dehydro-3-deoxy-6-phospho-D-gluconate <=> D-Glyceraldehyde 3-phosphate + Pyruvate (R05605, EC 4.1.2.14). Catalysed by 2-dehydro-3-deoxyphosphogluconate aldolase / (4S)-4-hydroxy-2-oxoglutarate aldolase: eda (EAO79_04480), eda (EAO79_13235).
Step 4: D-Glyceraldehyde 3-phosphate <=> 3-Phospho-D-glyceroyl phosphate. Reaction R01061 (gap), as in step 6 of reaction sequence 2.
Step 5: 3-Phospho-D-glyceroyl phosphate <=> 3-Phospho-D-glycerate. Reaction R01512 (EAO79_14120), as in step 7 of reaction sequence 2.

## Further reactions
- Acetyl-CoA => Malonyl-CoA. ATP + Acetyl-CoA + HCO3- <=> ADP + Orthophosphate + Malonyl-CoA (R00742, EC 6.4.1.2). Catalysed by acetyl-CoA/propionyl-CoA/long-chain acyl-CoA carboxylase, biotin carboxylase, biotin carboxyl carrier protein: EAO79_17025.
- Propanoyl-CoA => (S)-Methylmalonyl-CoA. ATP + Propanoyl-CoA + HCO3- <=> ADP + Orthophosphate + (S)-Methylmalonyl-CoA (R01859, EC 6.4.1.3). Catalysed by acetyl-CoA/propionyl-CoA/long-chain acyl-CoA carboxylase, biotin carboxylase, biotin carboxyl carrier protein: EAO79_17025; propionyl-CoA/long-chain acyl-CoA carboxylase carboxyl transferase subunit: EAO79_16985.
- 3-Methylfumaryl-CoA => (3S)-Citramalyl-CoA. 3-Methylfumaryl-CoA + H2O <=> (3S)-Citramalyl-CoA (R09282, EC 4.2.1.153). Catalysed by 3-methylfumaryl-CoA hydratase: EAO79_06730.
- Acetoacetyl-CoA <=> Acetyl-CoA. 2 Acetyl-CoA <=> CoA + Acetoacetyl-CoA (R00238, EC 2.3.1.9). Catalysed by acetyl-CoA C-acetyltransferase: EAO79_04215, EAO79_05525.
- Pyruvate => Oxaloacetate. ATP + Pyruvate + HCO3- <=> ADP + Orthophosphate + Oxaloacetate (R00344, EC 6.4.1.1). Catalysed by pyruvate carboxylase: EAO79_14670.
- Hydrogen peroxide => Oxygen. 2 Hydrogen peroxide <=> Oxygen + 2 H2O (R00009, EC 1.11.1.6). Catalysed by catalase: EAO79_03535.
- Glycine => L-Serine. 5,10-Methylenetetrahydrofolate + Glycine + H2O <=> Tetrahydrofolate + L-Serine (R00945, EC 2.1.2.1). Catalysed by glycine hydroxymethyltransferase: EAO79_09845.
- Acetate => Acetyl-CoA. ATP + Acetate + CoA <=> AMP + Diphosphate + Acetyl-CoA (R00235, EC 6.2.1.1). Catalysed by acetyl-CoA synthetase: acs (EAO79_07580), acs (EAO79_18260).
- 10-Formyltetrahydrofolate => 5,10-Methenyltetrahydrofolate. 5,10-Methenyltetrahydrofolate + H2O <=> 10-Formyltetrahydrofolate + H+ (R01655, EC 3.5.4.9). Catalysed by methylenetetrahydrofolate dehydrogenase (NADP+) / methenyltetrahydrofolate cyclohydrolase: EAO79_09850.
- 5,10-Methenyltetrahydrofolate => 5,10-Methylenetetrahydrofolate. 5,10-Methylenetetrahydrofolate + NADP+ <=> 5,10-Methenyltetrahydrofolate + NADPH (R01220, EC 1.5.1.5). Catalysed by methylenetetrahydrofolate dehydrogenase (NADP+) / methenyltetrahydrofolate cyclohydrolase: EAO79_09850.
- 5,10-Methylenetetrahydrofolate => 5-Methyltetrahydrofolate. 5-Methyltetrahydrofolate + NAD+ <=> 5,10-Methylenetetrahydrofolate + NADH + H+ (R07168, EC 1.5.1.54). Catalysed by methylenetetrahydrofolate reductase (NADH): EAO79_15405.
- Propanoyl-CoA => Propenoyl-CoA. Propanoyl-CoA + Oxygen <=> Propenoyl-CoA + Hydrogen peroxide (R12356, EC 1.3.3.6). Catalysed by acyl-CoA oxidase: EAO79_08460.
- 3-Oxopropanoate => Acetyl-CoA. 3-Oxopropanoate + CoA + NAD+ <=> Acetyl-CoA + CO2 + NADH + H+ (R00705, EC 1.2.1.18, 1.2.1.27). Catalysed by malonate-semialdehyde dehydrogenase (acetylating) / methylmalonate-semialdehyde dehydrogenase: EAO79_01470.
- 3-Oxopropanoate => Acetyl-CoA. 3-Oxopropanoate + CoA + NADP+ <=> Acetyl-CoA + CO2 + NADPH + H+ (R00706, EC 1.2.1.18). Catalysed by malonate-semialdehyde dehydrogenase (acetylating) / methylmalonate-semialdehyde dehydrogenase: EAO79_01470.
- D-Ribose 5-phosphate <=> 5-Phospho-alpha-D-ribose 1-diphosphate. ATP + D-Ribose 5-phosphate <=> AMP + 5-Phospho-alpha-D-ribose 1-diphosphate (R01049, EC 2.7.6.1). Catalysed by ribose-phosphate pyrophosphokinase: EAO79_10645.
- Pyruvate => Acetyl-CoA. Pyruvate + CoA + NAD+ <=> Acetyl-CoA + CO2 + NADH + H+ (R00209, EC 1.2.1.104). Catalysed by pyruvate dehydrogenase E1 component: aceE (EAO79_12950); dihydrolipoyl dehydrogenase: lpdA; pyruvate dehydrogenase E2 component (dihydrolipoyllysine-residue acetyltransferase): EAO79_13460.
- Butanoyl-CoA => Crotonoyl-CoA. Butanoyl-CoA + FAD <=> FADH2 + Crotonoyl-CoA (R01175, EC 1.3.3.6). Catalysed by acyl-CoA oxidase: EAO79_08460.
- (S)-3-Hydroxybutanoyl-CoA <=> Acetoacetyl-CoA. (S)-3-Hydroxybutanoyl-CoA + NADP+ <=> Acetoacetyl-CoA + NADPH + H+ (R01976, EC 1.1.1.157). Catalysed by 3-hydroxybutyryl-CoA dehydrogenase: EAO79_00950.
- 2-Oxoglutarate => Succinyl-CoA. 2-Oxoglutarate + CoA + NAD+ <=> Succinyl-CoA + CO2 + NADH + H+ (R08549, EC 1.2.1.105). Catalysed by dihydrolipoyl dehydrogenase: lpdA; multifunctional 2-oxoglutarate metabolism enzyme: EAO79_16480.
- alpha-D-Glucose 6-phosphate <=> beta-D-Fructose 6-phosphate (R02740, EC 5.3.1.9). Catalysed by glucose-6-phosphate isomerase: EAO79_14155.
- L-Serine => Ammonia + Pyruvate. L-Serine <=> Pyruvate + Ammonia (R00220, EC 4.3.1.17, 4.3.1.19). Catalysed by L-serine dehydratase: EAO79_10490; threonine dehydratase: EAO79_10840.
- D-Gluconic acid => 6-Phospho-D-gluconate. ATP + D-Gluconic acid <=> ADP + 6-Phospho-D-gluconate (R01737, EC 2.7.1.12). Catalysed by gluconokinase: EAO79_10655.
- Formaldehyde => Formate. Formaldehyde + NAD+ + H2O <=> Formate + NADH + H+ (R00604, EC 1.2.1.46). Catalysed by glutathione-independent formaldehyde dehydrogenase: fdhA (EAO79_01520).
- D-Glucono-1,5-lactone => D-Gluconic acid. D-Glucono-1,5-lactone + H2O <=> D-Gluconic acid (R01519, EC 3.1.1.17). Catalysed by gluconolactonase: EAO79_02040.

Name of this pathway: Carbon metabolism - Plantibacter sp. PA-3-X8
KEGG pathway plap01200
Class: Pathway map

Carbon metabolism is the most basic aspect of life. This map presents an overall view of central carbon metabolism, where the number of carbons is shown for each compound denoted by a circle, excluding a cofactor (CoA, CoM, THF, or THMPT) that is replaced by an asterisk. The map contains carbon utilization pathways of glycolysis (map00010), pentose phosphate pathway (map00030), and citrate cycle (map00020), and six known carbon fixation pathways (map00710 and map00720) as well as some pathways of methane metabolism (map00680). The six carbon fixation pathways are: (1) reductive pentose phosphate cycle (Calvin cycle) in plants and cyanobacteria that perform oxygenic photosynthesis, (2) reductive citrate cycle in photosynthetic green sulfur bacteria and some chemolithoautotrophs, (3) 3-hydroxypropionate bi-cycle in photosynthetic green nonsulfur bacteria, two variants of 4-hydroxybutyrate pathways in Crenarchaeota called (4) hydroxypropionate-hydroxybutyrate cycle and (5) dicarboxylate-hydroxybutyrate cycle, and (6) reductive acetyl-CoA pathway in methanogenic bacteria.

## Modules complete in this genome
- Serine biosynthesis, glycerate-3P => serine (M00020)
- Cysteine biosynthesis, serine => cysteine (M00021)
- Formaldehyde assimilation, ribulose monophosphate pathway (M00345)
- Citrate cycle, first carbon oxidation, oxaloacetate => 2-oxoglutarate (M00010)
- Citrate cycle, second carbon oxidation, 2-oxoglutarate => oxaloacetate (M00011)
- Glyoxylate cycle (M00012)
- Glycolysis, core module involving three-carbon compounds (M00002)
- Pentose phosphate pathway (Pentose phosphate cycle) (M00004)
- PRPP biosynthesis, ribose-5P => PRPP (M00005)
- Pentose phosphate pathway, oxidative phase, glucose-6P => ribulose-5P (M00006)
- Glycolysis (Embden-Meyerhof pathway), glucose => pyruvate (M00001)
- Pentose phosphate pathway, non-oxidative phase, fructose-6P => ribose-5P (M00007)
- Citrate cycle (TCA cycle, Krebs cycle) (M00009)
- Glycine cleavage system (M00621)
- Phosphate acetyltransferase-acetate kinase pathway, acetyl-CoA => acetate (M00579)
- Pyruvate oxidation, pyruvate => acetyl-CoA (M00307)
- Methylcitrate cycle (M00982)
